# Biosynthesis of amino acids - Pseudomonas serboccidentalis
KEGG pathway plis01230
Organism: Pseudomonas serboccidentalis (Prokaryotes > Bacteria > other Gammaproteobacteria > Pseudomonas)
Derived from the reference map by orthology, which does not show that the pathway is active here.
Only part of this genome's gene assignments is listed here.
Class: Pathway map

[Valine/isoleucine biosynthesis, pyruvate => valine / 2-oxobutanoate => isoleucine (module M00019, complete in this genome)]
1. Pyruvate => (S)-2-Acetolactate. (S)-2-Acetolactate + CO2 <=> 2 Pyruvate (R00226, EC 2.2.1.6). Catalysed by acetolactate synthase I/II/III large subunit: NN484_15375; acetolactate synthase I/III small subunit: ilvN (NN484_11830).
2. (S)-2-Acetolactate <=> 3-Hydroxy-3-methyl-2-oxobutanoic acid (R05071, EC 1.1.1.86). Catalysed by ketol-acid reductoisomerase: ilvC (NN484_11825).
3. 3-Hydroxy-3-methyl-2-oxobutanoic acid => (R)-2,3-Dihydroxy-3-methylbutanoate. (R)-2,3-Dihydroxy-3-methylbutanoate + NADP+ <=> 3-Hydroxy-3-methyl-2-oxobutanoic acid + NADPH + H+ (R04440, EC 1.1.1.86). Catalysed by ketol-acid reductoisomerase: ilvC.
  Alternative to steps 2-3: (S)-2-Acetolactate => (R)-2,3-Dihydroxy-3-methylbutanoate. (R)-2,3-Dihydroxy-3-methylbutanoate + NADP+ <=> (S)-2-Acetolactate + NADPH + H+ (R04439, EC 1.1.1.86). Catalysed by ketol-acid reductoisomerase: ilvC.
4. (R)-2,3-Dihydroxy-3-methylbutanoate => 3-Methyl-2-oxobutanoic acid. (R)-2,3-Dihydroxy-3-methylbutanoate <=> 3-Methyl-2-oxobutanoic acid + H2O (R04441, EC 4.2.1.9). Catalysed by dihydroxy-acid dehydratase: ilvD (NN484_05085).
5. 3-Methyl-2-oxobutanoic acid <=> L-Valine. Reaction R01214.
6. New starting compound: 2-Oxobutanoate => (S)-2-Aceto-2-hydroxybutanoate. Pyruvate + 2-Oxobutanoate <=> (S)-2-Aceto-2-hydroxybutanoate + CO2 (R08648, EC 2.2.1.6). Catalysed by acetolactate synthase I/II/III large subunit: NN484_15375; acetolactate synthase I/III small subunit: ilvN.
7. (S)-2-Aceto-2-hydroxybutanoate <=> (R)-3-Hydroxy-3-methyl-2-oxopentanoate (R05069, EC 1.1.1.86). Catalysed by ketol-acid reductoisomerase: ilvC.
8. (R)-3-Hydroxy-3-methyl-2-oxopentanoate => (R)-2,3-Dihydroxy-3-methylpentanoate. (R)-2,3-Dihydroxy-3-methylpentanoate + NADP+ <=> (R)-3-Hydroxy-3-methyl-2-oxopentanoate + NADPH + H+ (R05068, EC 1.1.1.86). Catalysed by ketol-acid reductoisomerase: ilvC.
9. (R)-2,3-Dihydroxy-3-methylpentanoate => (S)-3-Methyl-2-oxopentanoic acid. (R)-2,3-Dihydroxy-3-methylpentanoate <=> (S)-3-Methyl-2-oxopentanoic acid + H2O (R05070, EC 4.2.1.9). Catalysed by dihydroxy-acid dehydratase: ilvD.
10. (S)-3-Methyl-2-oxopentanoic acid <=> L-Isoleucine. Reaction R02199.

[Lysine biosynthesis, succinyl-DAP pathway, aspartate => lysine (module M00016, complete in this genome)]
1. L-Aspartate => 4-Phospho-L-aspartate. Reaction R00480.
2. 4-Phospho-L-aspartate => L-Aspartate 4-semialdehyde. L-Aspartate 4-semialdehyde + Orthophosphate + NADP+ <=> 4-Phospho-L-aspartate + NADPH + H+ (R02291, EC 1.2.1.11). Catalysed by aspartate-semialdehyde dehydrogenase: asd (NN484_17800).
3. L-Aspartate 4-semialdehyde => (2S,4S)-4-Hydroxy-2,3,4,5-tetrahydrodipicolinate. L-Aspartate 4-semialdehyde + Pyruvate <=> (2S,4S)-4-Hydroxy-2,3,4,5-tetrahydrodipicolinate + H2O (R10147, EC 4.3.3.7). Catalysed by 4-hydroxy-tetrahydrodipicolinate synthase: dapA (NN484_03350).
4. (2S,4S)-4-Hydroxy-2,3,4,5-tetrahydrodipicolinate => 2,3,4,5-Tetrahydrodipicolinate. 2,3,4,5-Tetrahydrodipicolinate + NAD+ + H2O <=> (2S,4S)-4-Hydroxy-2,3,4,5-tetrahydrodipicolinate + NADH + H+ (R04198, EC 1.17.1.8). Catalysed by 4-hydroxy-tetrahydrodipicolinate reductase: dapB (NN484_00405). Alternatively: 2,3,4,5-Tetrahydrodipicolinate + NADP+ + H2O <=> (2S,4S)-4-Hydroxy-2,3,4,5-tetrahydrodipicolinate + NADPH + H+ (R04199, EC 1.17.1.8). Catalysed by 4-hydroxy-tetrahydrodipicolinate reductase: dapB.
5. 2,3,4,5-Tetrahydrodipicolinate => N-Succinyl-2-L-amino-6-oxoheptanedioate. Succinyl-CoA + 2,3,4,5-Tetrahydrodipicolinate + H2O <=> CoA + N-Succinyl-2-L-amino-6-oxoheptanedioate (R04365, EC 2.3.1.117). Catalysed by 2,3,4,5-tetrahydropyridine-2,6-dicarboxylate N-succinyltransferase: dapD (NN484_02050).
6. N-Succinyl-2-L-amino-6-oxoheptanedioate => N-Succinyl-LL-2,6-diaminoheptanedioate. N-Succinyl-LL-2,6-diaminoheptanedioate + 2-Oxoglutarate <=> N-Succinyl-2-L-amino-6-oxoheptanedioate + L-Glutamate (R04475, EC 2.6.1.17). Catalysed by acetylornithine/N-succinyldiaminopimelate aminotransferase: NN484_04155, NN484_24955; N-succinyldiaminopimelate aminotransferase: dapC (NN484_02065).
7. N-Succinyl-LL-2,6-diaminoheptanedioate => LL-2,6-Diaminoheptanedioate. N-Succinyl-LL-2,6-diaminoheptanedioate + H2O <=> Succinate + LL-2,6-Diaminoheptanedioate (R02734, EC 3.5.1.18). Catalysed by succinyl-diaminopimelate desuccinylase: dapE (NN484_02025).
8. LL-2,6-Diaminoheptanedioate => meso-2,6-Diaminoheptanedioate. Reaction R02735.
9. meso-2,6-Diaminoheptanedioate => L-Lysine. Reaction R00451.

[Ornithine biosynthesis, glutamate => ornithine (module M00028, complete in this genome)]
1. L-Glutamate => N-Acetyl-L-glutamate. Acetyl-CoA + L-Glutamate <=> CoA + N-Acetyl-L-glutamate (R00259, EC 2.3.1.1). Catalysed by glutamate N-acetyltransferase / amino-acid N-acetyltransferase: argJ (NN484_15135); amino-acid N-acetyltransferase: argA (NN484_05370).
2. N-Acetyl-L-glutamate => N-Acetyl-L-glutamate 5-phosphate. ATP + N-Acetyl-L-glutamate <=> ADP + N-Acetyl-L-glutamate 5-phosphate (R02649, EC 2.7.2.8). Catalysed by acetylglutamate kinase: argB (NN484_05975).
3. N-Acetyl-L-glutamate 5-phosphate => N-Acetyl-L-glutamate 5-semialdehyde. N-Acetyl-L-glutamate 5-semialdehyde + Orthophosphate + NADP+ <=> N-Acetyl-L-glutamate 5-phosphate + NADPH + H+ (R03443, EC 1.2.1.38). Catalysed by N-acetyl-gamma-glutamyl-phosphate reductase: argC (NN484_03850).
4. N-Acetyl-L-glutamate 5-semialdehyde => N-Acetylornithine. N-Acetylornithine + 2-Oxoglutarate <=> N-Acetyl-L-glutamate 5-semialdehyde + L-Glutamate (R02283, EC 2.6.1.11). Catalysed by acetylornithine/N-succinyldiaminopimelate aminotransferase: NN484_04155, NN484_24955.
5. N-Acetylornithine => L-Ornithine. N-Acetylornithine + H2O <=> Acetate + L-Ornithine (R00669, EC 3.5.1.16). Catalysed by acetylornithine deacetylase: argE (NN484_05375), argE (NN484_08625). Alternatively: N-Acetylornithine + L-Glutamate <=> L-Ornithine + N-Acetyl-L-glutamate (R02282, EC 2.3.1.35). Catalysed by glutamate N-acetyltransferase / amino-acid N-acetyltransferase: argJ.

[Shikimate pathway, phosphoenolpyruvate + erythrose-4P => chorismate (module M00022, complete in this genome)]
1. Phosphoenolpyruvate + D-Erythrose 4-phosphate => 2-Dehydro-3-deoxy-D-arabino-heptonate 7-phosphate. Phosphoenolpyruvate + D-Erythrose 4-phosphate + H2O <=> 2-Dehydro-3-deoxy-D-arabino-heptonate 7-phosphate + Orthophosphate (R01826, EC 2.5.1.54). Catalysed by 3-deoxy-7-phosphoheptulonate synthase: NN484_16410.
2. 2-Dehydro-3-deoxy-D-arabino-heptonate 7-phosphate => 3-Dehydroquinate. 2-Dehydro-3-deoxy-D-arabino-heptonate 7-phosphate <=> 3-Dehydroquinate + Orthophosphate (R03083, EC 4.2.3.4). Catalysed by 3-dehydroquinate synthase: aroB (NN484_14335).
3. 3-Dehydroquinate => 3-Dehydroshikimate. 3-Dehydroquinate <=> 3-Dehydroshikimate + H2O (R03084, EC 4.2.1.10). Catalysed by 3-dehydroquinate dehydratase II: aroQ (NN484_12450), aroQ (NN484_20155).
4. 3-Dehydroshikimate => Shikimate. Reaction R02413.
5. Shikimate => Shikimate 3-phosphate. ATP + Shikimate <=> ADP + Shikimate 3-phosphate (R02412, EC 2.7.1.71). Catalysed by shikimate kinase: aroK (NN484_14330).
6. Shikimate 3-phosphate => 5-O-(1-Carboxyvinyl)-3-phosphoshikimate. Reaction R03460.
7. 5-O-(1-Carboxyvinyl)-3-phosphoshikimate => Chorismate. 5-O-(1-Carboxyvinyl)-3-phosphoshikimate <=> Chorismate + Orthophosphate (R01714, EC 4.2.3.5). Catalysed by chorismate synthase: aroC (NN484_10385).

[Histidine biosynthesis, PRPP => histidine (module M00026, complete in this genome)]
1. 5-Phospho-alpha-D-ribose 1-diphosphate => 1-(5-Phospho-D-ribosyl)-ATP. 1-(5-Phospho-D-ribosyl)-ATP + Diphosphate <=> ATP + 5-Phospho-alpha-D-ribose 1-diphosphate (R01071, EC 2.4.2.17). Catalysed by ATP phosphoribosyltransferase: hisG (NN484_00970).
2. 1-(5-Phospho-D-ribosyl)-ATP => Phosphoribosyl-AMP. Reaction R04035.
3. Phosphoribosyl-AMP => 5-(5-Phospho-D-ribosylaminoformimino)-1-(5-phosphoribosyl)-imidazole-4-carboxamide. Phosphoribosyl-AMP + H2O <=> 5-(5-Phospho-D-ribosylaminoformimino)-1-(5-phosphoribosyl)-imidazole-4-carboxamide (R04037, EC 3.5.4.19). Catalysed by phosphoribosyl-AMP cyclohydrolase: hisI (NN484_14200).
4. 5-(5-Phospho-D-ribosylaminoformimino)-1-(5-phosphoribosyl)-imidazole-4-carboxamide <=> N-(5'-Phospho-D-1'-ribulosylformimino)-5-amino-1-(5''-phospho-D-ribosyl)-4-imidazolecarboxamide (R04640, EC 5.3.1.16). Catalysed by phosphoribosylformimino-5-aminoimidazole carboxamide ribotide isomerase: hisA (NN484_13920).
5. N-(5'-Phospho-D-1'-ribulosylformimino)-5-amino-1-(5''-phospho-D-ribosyl)-4-imidazolecarboxamide => D-erythro-1-(Imidazol-4-yl)glycerol 3-phosphate. N-(5'-Phospho-D-1'-ribulosylformimino)-5-amino-1-(5''-phospho-D-ribosyl)-4-imidazolecarboxamide + L-Glutamine <=> D-erythro-1-(Imidazol-4-yl)glycerol 3-phosphate + 1-(5'-Phosphoribosyl)-5-amino-4-imidazolecarboxamide + L-Glutamate (R04558, EC 4.3.2.10). Catalysed by imidazole glycerol-phosphate synthase subunit HisF: hisF (NN484_13925); imidazole glycerol-phosphate synthase subunit HisH: hisH (NN484_13910).
6. D-erythro-1-(Imidazol-4-yl)glycerol 3-phosphate => 3-(Imidazol-4-yl)-2-oxopropyl phosphate. D-erythro-1-(Imidazol-4-yl)glycerol 3-phosphate <=> 3-(Imidazol-4-yl)-2-oxopropyl phosphate + H2O (R03457, EC 4.2.1.19). Catalysed by imidazoleglycerol-phosphate dehydratase: hisB (NN484_13905).
7. 3-(Imidazol-4-yl)-2-oxopropyl phosphate => L-Histidinol phosphate. Reaction R03243.
8. L-Histidinol phosphate => L-Histidinol. Reaction R03013.
9. L-Histidinol => L-Histidinal. L-Histidinol + NAD+ <=> L-Histidinal + NADH + H+ (R03012, EC 1.1.1.23). Catalysed by histidinol dehydrogenase: hisD (NN484_00975).
10. L-Histidinal => L-Histidine. L-Histidinal + H2O + NAD+ <=> L-Histidine + NADH + H+ (R01163, EC 1.1.1.23). Catalysed by histidinol dehydrogenase: hisD.

[Glycolysis, core module involving three-carbon compounds (module M00002, complete in this genome)]
1. Glycerone phosphate <=> D-Glyceraldehyde 3-phosphate. D-Glyceraldehyde 3-phosphate <=> Glycerone phosphate (R01015, EC 5.3.1.1). Catalysed by triosephosphate isomerase (TIM): tpiA (NN484_00455).
2. D-Glyceraldehyde 3-phosphate <=> 3-Phospho-D-glyceroyl phosphate. Reaction R01061 or R01063.
3. 3-Phospho-D-glyceroyl phosphate <=> 3-Phospho-D-glycerate. ATP + 3-Phospho-D-glycerate <=> ADP + 3-Phospho-D-glyceroyl phosphate (R01512, EC 2.7.2.3). Catalysed by phosphoglycerate kinase: NN484_04605.
4. 3-Phospho-D-glycerate <=> 2-Phospho-D-glycerate. 2-Phospho-D-glycerate <=> 3-Phospho-D-glycerate (R01518, EC 5.4.2.12). Catalysed by 2,3-bisphosphoglycerate-independent phosphoglycerate mutase: gpmI (NN484_13950).
5. 2-Phospho-D-glycerate <=> Phosphoenolpyruvate. 2-Phospho-D-glycerate <=> Phosphoenolpyruvate + H2O (R00658, EC 4.2.1.11). Catalysed by enolase 1/2/3: eno (NN484_02180).
6. Phosphoenolpyruvate => Pyruvate. ATP + Pyruvate <=> ADP + Phosphoenolpyruvate (R00200, EC 2.7.1.40). Catalysed by pyruvate kinase: pyk (NN484_15255), pyk (NN484_18840).

[Pentose phosphate pathway, non-oxidative phase, fructose-6P => ribose-5P (module M00007, complete in this genome)]
1. D-Fructose 6-phosphate + D-Glyceraldehyde 3-phosphate <=> D-Erythrose 4-phosphate + D-Xylulose 5-phosphate (R01067, EC 2.2.1.1). Catalysed by transketolase: tkt (NN484_04615).
2. D-Erythrose 4-phosphate + D-Fructose 6-phosphate <=> Sedoheptulose 7-phosphate + D-Glyceraldehyde 3-phosphate. Sedoheptulose 7-phosphate + D-Glyceraldehyde 3-phosphate <=> D-Erythrose 4-phosphate + D-Fructose 6-phosphate (R08575, EC 2.2.1.2). Catalysed by transaldolase: tal (NN484_18195).
3. Sedoheptulose 7-phosphate + D-Glyceraldehyde 3-phosphate <=> D-Ribose 5-phosphate + D-Xylulose 5-phosphate (R01641, EC 2.2.1.1). Catalysed by transketolase: tkt.
4. D-Xylulose 5-phosphate <=> D-Ribulose 5-phosphate. D-Ribulose 5-phosphate <=> D-Xylulose 5-phosphate (R01529, EC 5.1.3.1). Catalysed by ribulose-phosphate 3-epimerase: rpe (NN484_03935).
5. D-Ribulose 5-phosphate <=> D-Ribose 5-phosphate. D-Ribose 5-phosphate <=> D-Ribulose 5-phosphate (R01056, EC 5.3.1.6). Catalysed by ribose 5-phosphate isomerase A: rpiA (NN484_05200).

[Tryptophan biosynthesis, chorismate => tryptophan (module M00023, complete in this genome)]
1. Chorismate => Anthranilate. Chorismate + Ammonia <=> Anthranilate + Pyruvate + H2O (R00985, EC 4.1.3.27). Catalysed by anthranilate synthase component I: trpE (NN484_03925). Alternatively: Chorismate + L-Glutamine <=> Anthranilate + Pyruvate + L-Glutamate (R00986, EC 4.1.3.27). Catalysed by anthranilate synthase component I: trpE.
2. Anthranilate => N-(5-Phospho-D-ribosyl)anthranilate. Reaction R01073.
3. N-(5-Phospho-D-ribosyl)anthranilate => 1-(2-Carboxyphenylamino)-1-deoxy-D-ribulose 5-phosphate. Reaction R03509.
4. 1-(2-Carboxyphenylamino)-1-deoxy-D-ribulose 5-phosphate => Indoleglycerol phosphate. 1-(2-Carboxyphenylamino)-1-deoxy-D-ribulose 5-phosphate <=> Indoleglycerol phosphate + CO2 + H2O (R03508, EC 4.1.1.48). Catalysed by indole-3-glycerol phosphate synthase: trpC (NN484_03905).
5. Indoleglycerol phosphate => L-Tryptophan. L-Serine + Indoleglycerol phosphate <=> L-Tryptophan + D-Glyceraldehyde 3-phosphate + H2O (R02722, EC 4.2.1.20). Catalysed by tryptophan synthase alpha chain: trpA (NN484_07380).

[Serine biosynthesis, glycerate-3P => serine (module M00020, complete in this genome)]
1. 3-Phospho-D-glycerate <=> 3-Phosphonooxypyruvate. 3-Phospho-D-glycerate + NAD+ <=> 3-Phosphonooxypyruvate + NADH + H+ (R01513, EC 1.1.1.95). Catalysed by D-3-phosphoglycerate dehydrogenase / 2-oxoglutarate reductase: serA (NN484_05225).
2. 3-Phosphonooxypyruvate <=> O-Phospho-L-serine. O-Phospho-L-serine + 2-Oxoglutarate <=> 3-Phosphonooxypyruvate + L-Glutamate (R04173, EC 2.6.1.52). Catalysed by phosphoserine aminotransferase: serC (NN484_16695).
3. O-Phospho-L-serine => L-Serine. O-Phospho-L-serine + H2O <=> L-Serine + Orthophosphate (R00582, EC 3.1.3.3). Catalysed by phosphoserine phosphatase: serB (NN484_19545); phosphoserine / homoserine phosphotransferase: thrH (NN484_10585).

[Phenylalanine biosynthesis, chorismate => phenylpyruvate => phenylalanine (module M00024, complete in this genome)]
1. Chorismate <=> Prephenate (R01715, EC 5.4.99.5). Catalysed by chorismate mutase / prephenate dehydratase: pheA (NN484_16690).
2. Prephenate => Phenylpyruvate. Prephenate <=> Phenylpyruvate + H2O + CO2 (R01373, EC 4.2.1.51). Catalysed by chorismate mutase / prephenate dehydratase: pheA.
3. Phenylpyruvate => L-Phenylalanine. Reaction R00694.

[Citrate cycle, first carbon oxidation, oxaloacetate => 2-oxoglutarate (module M00010, complete in this genome)]
1. Oxaloacetate + Acetyl-CoA => Citrate. Citrate + CoA <=> Acetyl-CoA + H2O + Oxaloacetate (R00351, EC 2.3.3.1, 2.3.3.5). Catalysed by citrate synthase: gltA (NN484_18755); 2-methylcitrate synthase: prpC (NN484_10620).
2. Citrate => Isocitrate. Citrate <=> cis-Aconitate + H2O (R01325, EC 4.2.1.3). Catalysed by aconitate hydratase 2 / 2-methylisocitrate dehydratase: acnB (NN484_23620); aconitate hydratase A / 2-methylisocitrate dehydratase: acnA (NN484_18415). Then: Isocitrate <=> cis-Aconitate + H2O (R01900, EC 4.2.1.3). Catalysed by aconitate hydratase 2 / 2-methylisocitrate dehydratase: acnB; aconitate hydratase A / 2-methylisocitrate dehydratase: acnA. Alternatively: Citrate <=> Isocitrate (R01324, EC 4.2.1.3). Catalysed by aconitate hydratase 2 / 2-methylisocitrate dehydratase: acnB; aconitate hydratase A / 2-methylisocitrate dehydratase: acnA.
3. Isocitrate => 2-Oxoglutarate. Reaction R01899 then R00268 or R00267 or R00709.

[Proline biosynthesis, glutamate => proline (module M00015, complete in this genome)]
1. L-Glutamate => L-Glutamyl 5-phosphate. ATP + L-Glutamate <=> ADP + L-Glutamyl 5-phosphate (R00239, EC 2.7.2.11). Catalysed by glutamate 5-kinase: proB (NN484_12205).
2. L-Glutamyl 5-phosphate => L-Glutamate 5-semialdehyde. Reaction R03313.
3. L-Glutamate 5-semialdehyde => (S)-1-Pyrroline-5-carboxylate. L-Glutamate 5-semialdehyde <=> (S)-1-Pyrroline-5-carboxylate + H2O (R03314). Non-enzymatic.
4. (S)-1-Pyrroline-5-carboxylate => L-Proline. L-Proline + NADP+ <=> (S)-1-Pyrroline-5-carboxylate + NADPH + H+ (R01251, EC 1.5.1.2). Catalysed by pyrroline-5-carboxylate reductase: proC (NN484_04895).

[Arginine biosynthesis, glutamate => acetylcitrulline => arginine (module M00845, partly present)]
1. L-Glutamate => N-Acetyl-L-glutamate. Reaction R00259 (argJ, argA), as in step 1 of module M00028.
2. N-Acetyl-L-glutamate => N-Acetyl-L-glutamate 5-phosphate. Reaction R02649 (argB), as in step 2 of module M00028.
3. N-Acetyl-L-glutamate 5-phosphate => N-Acetyl-L-glutamate 5-semialdehyde. Reaction R03443 (argC), as in step 3 of module M00028.
4. N-Acetyl-L-glutamate 5-semialdehyde => N-Acetylornithine. Reaction R02283 (NN484_04155, NN484_24955), as in step 4 of module M00028.
5. N-Acetylornithine + Carbamoyl phosphate => N-Acetyl-L-citrulline. Reaction R07245.
6. N-Acetyl-L-citrulline => L-Citrulline. N-Acetyl-L-citrulline + H2O <=> Acetate + L-Citrulline (R09107, EC 3.5.1.16). Catalysed by acetylornithine deacetylase: argE.
7. L-Citrulline + L-Aspartate => N-(L-Arginino)succinate. Reaction R01954.
8. N-(L-Arginino)succinate => L-Arginine + Fumarate. N-(L-Arginino)succinate <=> Fumarate + L-Arginine (R01086, EC 4.3.2.1). Catalysed by argininosuccinate lyase: argH (NN484_05705), argH (NN484_22000).

[Threonine biosynthesis, aspartate => homoserine => threonine (module M00018, partly present)]
1. L-Aspartate => 4-Phospho-L-aspartate. Reaction R00480.
2. 4-Phospho-L-aspartate => L-Aspartate 4-semialdehyde. Reaction R02291 (asd), as in step 2 of module M00016.
3. L-Aspartate 4-semialdehyde => L-Homoserine. Reaction R01773 or R01775.
4. L-Homoserine => O-Phospho-L-homoserine. ATP + L-Homoserine <=> ADP + O-Phospho-L-homoserine (R01771, EC 2.7.1.39). Catalysed by phosphoserine / homoserine phosphotransferase: thrH.
5. O-Phospho-L-homoserine => L-Threonine. O-Phospho-L-homoserine + H2O <=> L-Threonine + Orthophosphate (R01466, EC 4.2.3.1). Catalysed by threonine synthase: thrC (NN484_01730).

[Isoleucine biosynthesis, pyruvate => 2-oxobutanoate (module M00535, partly present)]
1. Pyruvate => (R)-2-Methylmalate. Reaction R07399.
2. (R)-2-Methylmalate => 2-Methylmaleate. (R)-2-Methylmalate <=> 2-Methylmaleate + H2O (R03896, EC 4.2.1.35). Catalysed by 3-isopropylmalate/(R)-2-methylmalate dehydratase large subunit: leuC (NN484_17820); 3-isopropylmalate/(R)-2-methylmalate dehydratase small subunit: leuD (NN484_17815).
3. 2-Methylmaleate => D-erythro-3-Methylmalate. 2-Methylmaleate + H2O <=> D-erythro-3-Methylmalate (R03898, EC 4.2.1.35). Catalysed by 3-isopropylmalate/(R)-2-methylmalate dehydratase large subunit: leuC; 3-isopropylmalate/(R)-2-methylmalate dehydratase small subunit: leuD.
4. D-erythro-3-Methylmalate => 2-Oxobutanoate. 2-Oxobutanoate + CO2 + NADH + H+ <=> D-erythro-3-Methylmalate + NAD+ (R00994, EC 1.1.1.85). Catalysed by 3-isopropylmalate dehydrogenase: leuB (NN484_17805).

[Further reactions]
  L-Homoserine => O-Succinyl-L-homoserine. Succinyl-CoA + L-Homoserine <=> CoA + O-Succinyl-L-homoserine (R01777, EC 2.3.1.46). Catalysed by homoserine O-acetyltransferase/O-succinyltransferase: NN484_04910.
  L-Homocysteine => L-Methionine. 5-Methyltetrahydrofolate + L-Homocysteine <=> Tetrahydrofolate + L-Methionine (R00946, EC 2.1.1.13). Catalysed by 5-methyltetrahydrofolate--homocysteine methyltransferase: metH (NN484_09515).
  L-Homocysteine => L-Methionine. 5-Methyltetrahydropteroyltri-L-glutamate + L-Homocysteine <=> Tetrahydropteroyltri-L-glutamate + L-Methionine (R04405, EC 2.1.1.14). Catalysed by 5-methyltetrahydropteroyltriglutamate--homocysteine methyltransferase: metE (NN484_08995).
  L-Threonine => 2-Oxobutanoate. L-Threonine <=> 2-Oxobutanoate + Ammonia (R00996, EC 4.3.1.19). Catalysed by threonine dehydratase: ilvA (NN484_05195).
  L-Methionine => S-Adenosyl-L-methionine. Orthophosphate + Diphosphate + S-Adenosyl-L-methionine <=> ATP + L-Methionine + H2O (R00177, EC 2.5.1.6). Catalysed by S-adenosylmethionine synthetase: metK (NN484_04625).
  Carbamoyl phosphate + L-Ornithine => L-Citrulline. Carbamoyl phosphate + L-Ornithine <=> Orthophosphate + L-Citrulline (R01398, EC 2.1.3.3). Catalysed by ornithine carbamoyltransferase: NN484_14935.
  D-Fructose 1,6-bisphosphate <=> D-Glyceraldehyde 3-phosphate. D-Fructose 1,6-bisphosphate <=> Glycerone phosphate + D-Glyceraldehyde 3-phosphate (R01068, EC 4.1.2.13). Catalysed by fructose-bisphosphate aldolase, class II: fba (NN484_04590).
  L-Arogenate => L-Phenylalanine. L-Arogenate <=> L-Phenylalanine + H2O + CO2 (R00691, EC 4.2.1.51). Catalysed by chorismate mutase / prephenate dehydratase: pheA.
  Pyruvate => Oxaloacetate. ATP + Pyruvate + HCO3- <=> ADP + Orthophosphate + Oxaloacetate (R00344, EC 6.4.1.1). Catalysed by pyruvate carboxylase subunit B: oadA (NN484_06485).
  3-Methyl-2-oxobutanoic acid => alpha-Isopropylmalate. alpha-Isopropylmalate + CoA <=> Acetyl-CoA + 3-Methyl-2-oxobutanoic acid + H2O (R01213, EC 2.3.3.13). Catalysed by 2-isopropylmalate synthase: leuA (NN484_25200).
  alpha-Isopropylmalate => (2R,3S)-3-Isopropylmalate. (2R,3S)-3-Isopropylmalate <=> alpha-Isopropylmalate (R10170, EC 4.2.1.33). Catalysed by 3-isopropylmalate/(R)-2-methylmalate dehydratase large subunit: leuC; 3-isopropylmalate/(R)-2-methylmalate dehydratase small subunit: leuD.
  (2R,3S)-3-Isopropylmalate => 4-Methyl-2-oxopentanoate. (2R,3S)-3-Isopropylmalate + NAD+ <=> 4-Methyl-2-oxopentanoate + CO2 + NADH + H+ (R10052, EC 1.1.1.85). Catalysed by 3-isopropylmalate dehydrogenase: leuB.
  L-Glutamine => L-Glutamate. 2 L-Glutamate + NADP+ <=> L-Glutamine + 2-Oxoglutarate + NADPH + H+ (R00114, EC 1.4.1.13). Catalysed by glutamate synthase (NADPH) large chain: gltB (NN484_14345).
  L-Serine => Pyruvate. L-Serine <=> Pyruvate + Ammonia (R00220, EC 4.3.1.17, 4.3.1.19). Catalysed by L-serine dehydratase: NN484_01210; threonine dehydratase: ilvA.
  (S)-1-Pyrroline-5-carboxylate => L-Proline. L-Proline + NAD+ <=> (S)-1-Pyrroline-5-carboxylate + NADH + H+ (R01248, EC 1.5.1.2). Catalysed by pyrroline-5-carboxylate reductase: proC.
  L-Phenylalanine => L-Tyrosine. Tetrahydrobiopterin + L-Phenylalanine + Oxygen <=> Dihydrobiopterin + L-Tyrosine + H2O (R01795, EC 1.14.16.1). Catalysed by phenylalanine-4-hydroxylase: phhA (NN484_19290).
  O-Acetyl-L-serine => S-Sulfo-L-cysteine. O-Acetyl-L-serine + Thiosulfate <=> S-Sulfo-L-cysteine + Acetate (R03132, EC 2.5.1.144). Catalysed by S-sulfo-L-cysteine synthase (O-acetyl-L-serine-dependent): cysM (NN484_22240).
  L-Histidinol => L-Histidine. L-Histidinol + 2 NAD+ + H2O <=> L-Histidine + 2 NADH + 2 H+ (R01158, EC 1.1.1.23). Catalysed by histidinol dehydrogenase: hisD.

[Modules complete in this genome]
  Valine/isoleucine biosynthesis, pyruvate => valine / 2-oxobutanoate => isoleucine (M00019)
  Serine biosynthesis, glycerate-3P => serine (M00020)
  Shikimate pathway, phosphoenolpyruvate + erythrose-4P => chorismate (M00022)
  Tryptophan biosynthesis, chorismate => tryptophan (M00023)
  Phenylalanine biosynthesis, chorismate => phenylpyruvate => phenylalanine (M00024)
  Histidine biosynthesis, PRPP => histidine (M00026)
  Ornithine biosynthesis, glutamate => ornithine (M00028)
  Citrate cycle, first carbon oxidation, oxaloacetate => 2-oxoglutarate (M00010)
  Glycolysis, core module involving three-carbon compounds (M00002)
  Pentose phosphate pathway, non-oxidative phase, fructose-6P => ribose-5P (M00007)
  Proline biosynthesis, glutamate => proline (M00015)
  Lysine biosynthesis, succinyl-DAP pathway, aspartate => lysine (M00016)
  Isoleucine biosynthesis, threonine => 2-oxobutanoate => isoleucine (M00570)
  Leucine biosynthesis, 2-oxoisovalerate => 2-oxoisocaproate (M00432)
